One subsystem of The Consensus Genome-Scale Metabolic Model of Yeast (hongzhonglu/digital_cell_course), a genome-scale metabolic model of Saccharomyces cerevisiae S288C: 24 reactions and 7 genes.

1. elongase I (3-oxotetradecanoyl-CoA), EC 2.3.1.199
   lauroyl-CoA + malonyl-CoA + H+ → CO2 + CoA + 3-oxotetradecanoyl-CoA  (endoplasmic reticulum membrane)
   Genes: ELO1 [YJL196C]
   Evidence: PMID 22345606

2. B-ketoacyl-CoA reductase ((S)-3-hydroxytetradecanoyl-CoA), EC 1.1.1.330
   H+ + 3-oxotetradecanoyl-CoA + NADPH → NADP(+) + (S)-3-hydroxytetradecanoyl-CoA  (endoplasmic reticulum membrane)
   Genes: IFA38 [YBR159W]
   Evidence: PMID 22345606

3. B-hydroxyacyl-CoA dehydratase (trans-tetradec-2-enoyl-CoA), EC 4.2.1.134
   (S)-3-hydroxytetradecanoyl-CoA ⇌ H2O + trans-tetradec-2-enoyl-CoA  (endoplasmic reticulum membrane)
   Genes: PHS1 [YJL097W]
   Evidence: PMID 22345606

4. elongase I (3-oxopalmitoyl-CoA), EC 2.3.1.199
   malonyl-CoA + H+ + myristoyl-CoA → CO2 + CoA + 3-oxopalmitoyl-CoA  (endoplasmic reticulum membrane)
   Genes: ELO1 [YJL196C]
   Evidence: PMID 22345606

5. B-ketoacyl-CoA reductase ((S)-3-hydroxypalmitoyl-CoA), EC 1.1.1.330
   H+ + 3-oxopalmitoyl-CoA + NADPH → NADP(+) + (S)-3-hydroxypalmitoyl-CoA  (endoplasmic reticulum membrane)
   Genes: IFA38 [YBR159W]
   Evidence: PMID 22345606

6. B-hydroxyacyl-CoA dehydratase (trans-hexadec-2-enoyl-CoA), EC 4.2.1.134
   (S)-3-hydroxypalmitoyl-CoA ⇌ H2O + trans-hexadec-2-enoyl-CoA  (endoplasmic reticulum membrane)
   Genes: PHS1 [YJL097W]
   Evidence: PMID 22345606

7. elongase II or III (3-oxodocosanoyl-CoA), EC 2.3.1.199
   malonyl-CoA + H+ + icosanoyl-CoA → CO2 + CoA + 3-oxodocosanoyl-CoA  (endoplasmic reticulum membrane)
   Genes: ELO2 [YCR034W] or ELO3 [YLR372W]
   Evidence: PMID 22345606

8. B-ketoacyl-CoA reductase (3-hydroxydocosanoyl-CoA), EC 1.1.1.330
   H+ + 3-oxodocosanoyl-CoA + NADPH → NADP(+) + 3-hydroxydocosanoyl-CoA  (endoplasmic reticulum membrane)
   Genes: IFA38 [YBR159W]
   Evidence: PMID 22345606

9. B-hydroxyacyl-CoA dehydratase (trans-docos-2-enoyl-CoA), EC 4.2.1.134
   3-hydroxydocosanoyl-CoA ⇌ H2O + trans-docos-2-enoyl-CoA  (endoplasmic reticulum membrane)
   Genes: PHS1 [YJL097W]
   Evidence: PMID 22345606

10. elongase II or III (3-oxotetracosanoyl-CoA), EC 2.3.1.199
   malonyl-CoA + H+ + docosanoyl-CoA → CO2 + CoA + 3-oxotetracosanoyl-CoA  (endoplasmic reticulum membrane)
   Genes: ELO2 [YCR034W] or ELO3 [YLR372W]
   Evidence: PMID 22345606

11. B-ketoacyl-CoA reductase (3-hydroxytetracosanoyl-CoA), EC 1.1.1.330
   H+ + 3-oxotetracosanoyl-CoA + NADPH → NADP(+) + 3-hydroxytetracosanoyl-CoA  (endoplasmic reticulum membrane)
   Genes: IFA38 [YBR159W]
   Evidence: PMID 22345606
   Note: MetaNetX ID curated (PR #220)

12. B-hydroxyacyl-CoA dehydratase (trans-tetracos-2-enoyl-CoA), EC 4.2.1.134
   3-hydroxytetracosanoyl-CoA → H2O + trans-tetracos-2-enoyl-CoA  (endoplasmic reticulum membrane)
   Genes: PHS1 [YJL097W]
   Evidence: PMID 22345606
   Note: MetaNetX ID curated (PR #220) | rxnDirection curated (PR #227)

13. elongase III (3-oxohexacosanoyl-CoA), EC 2.3.1.199
   malonyl-CoA + H+ + tetracosanoyl-CoA → CO2 + CoA + 3-oxohexacosanoyl-CoA  (endoplasmic reticulum membrane)
   Genes: ELO3 [YLR372W]
   Evidence: PMID 22345606

14. B-ketoacyl-CoA reductase ((S)-3-hydroxyhexacosanoyl-CoA), EC 1.1.1.330
   H+ + 3-oxohexacosanoyl-CoA + NADPH → NADP(+) + (S)-3-hydroxyhexacosanoyl-CoA  (endoplasmic reticulum membrane)
   Genes: IFA38 [YBR159W]
   Evidence: PMID 22345606

15. B-hydroxyacyl-CoA dehydratase (trans-hexacos-2-enoyl-CoA), EC 4.2.1.134
   (S)-3-hydroxyhexacosanoyl-CoA ⇌ H2O + trans-hexacos-2-enoyl-CoA  (endoplasmic reticulum membrane)
   Genes: PHS1 [YJL097W]
   Evidence: PMID 22345606

16. B-ketoacyl-CoA reductase (3-hydroxyoctadecanoyl-CoA), EC 1.1.1.330
   H+ + 3-oxooctadecanoyl-CoA + NADPH → NADP(+) + 3-hydroxyoctadecanoyl-CoA  (endoplasmic reticulum membrane)
   Genes: IFA38 [YBR159W]
   Evidence: PMID 22345606

17. B-hydroxyacyl-CoA dehydratase (trans-octadec-2-enoyl-CoA), EC 4.2.1.134
   3-hydroxyoctadecanoyl-CoA ⇌ H2O + trans-octadec-2-enoyl-CoA  (endoplasmic reticulum membrane)
   Genes: PHS1 [YJL097W]
   Evidence: PMID 22345606

18. trans-2-enoyl-CoA reductase (n-C18:0CoA), EC 1.3.1.93
   H+ + NADPH + trans-octadec-2-enoyl-CoA → stearoyl-CoA + NADP(+)  (endoplasmic reticulum membrane)
   Genes: TSC13 [YDL015C]
   Evidence: PMID 22345606

19. elongase II or III (3-oxoicosanoyl-CoA), EC 2.3.1.199
   malonyl-CoA + H+ + stearoyl-CoA → CO2 + CoA + 3-oxoicosanoyl-CoA  (endoplasmic reticulum membrane)
   Genes: ELO2 [YCR034W] or ELO3 [YLR372W]
   Evidence: PMID 22345606

20. B-ketoacyl-CoA reductase (3-hydroxyicosanoyl-CoA), EC 1.1.1.330
   H+ + 3-oxoicosanoyl-CoA + NADPH → NADP(+) + 3-hydroxyicosanoyl-CoA  (endoplasmic reticulum membrane)
   Genes: IFA38 [YBR159W]
   Evidence: PMID 22345606

21. B-hydroxyacyl-CoA dehydratase (trans-icos-2-enoyl-CoA), EC 4.2.1.134
   3-hydroxyicosanoyl-CoA ⇌ H2O + trans-icos-2-enoyl-CoA  (endoplasmic reticulum membrane)
   Genes: PHS1 [YJL097W]
   Evidence: PMID 22345606

22. stearoyl-CoA desaturase (n-C18:0CoA -> n-C18:1CoA), ER membrane, EC 1.14.19.1
   H+ + stearoyl-CoA + oxygen + NADH → 2 H2O + NAD + oleoyl-CoA  (endoplasmic reticulum membrane)
   Genes: OLE1 [YGL055W]
   Evidence: PMID 22345606

23. palmitoyl-CoA desaturase (n-C16:0CoA -> n-C16:1CoA), ER membrane, EC 1.14.19.1
   H+ + palmitoyl-CoA + oxygen + NADH → 2 H2O + palmitoleoyl-CoA(4-) + NAD  (endoplasmic reticulum membrane)
   Genes: OLE1 [YGL055W]
   Evidence: PMID 22345606

24. palmitoyl-CoA hydrolase, EC 3.1.2.-, 3.1.2.2
   H2O + trans-2,cis-9-octadecadienoyl-CoA → CoA + H+ + (9Z,12Z)-octadecadienoate  (cytoplasm)
   Note: metabolites observed in metabolomics data (PR #156)

Subsystem: Biosynthesis of unsaturated fatty acids